ethylene glycol biosynthesis (engineered) in an organism or community that the file does not name
Subsystem of GCA_000012845.1 (dienerlab/2026_strain_course), a genome-scale metabolic model of an organism or community that the file does not name. It holds 6 reactions and 5 genes.

1. Ethanol:NADP+ oxidoreductase (rxn00536_c0), EC 1.1.1.2
   NADP + Ethanol <=> H+ + NADPH + Acetaldehyde  (cytosol)
   Genes: CP000140_1_1203 or CP000140_1_584 or CP000140_1_693
   KEGG R00746; MetaNetX MNXR95726

2. Glycerol:NADP+ oxidoreductase (rxn00765_c0), EC 1.1.1.21
   NADP + Glycerol <=> H+ + NADPH + D-Glyceraldehyde  (cytosol)
   Genes: CP000140_1_1203 or CP000140_1_1806 or CP000140_1_584 or CP000140_1_693
   KEGG R01041; MetaNetX MNXR95711

3. (R)-Mevalonate:NADP+ oxidoreductase (rxn01609_c0), EC 1.1.1.2
   NADPH + Mevaldate => NADP + Mevalonic acid  (cytosol)
   Genes: CP000140_1_1203 or CP000140_1_584 or CP000140_1_693
   KEGG R02247; MetaNetX MNXR107404

4. D-Xylonate hydro-lyase (rxn01753_c0), EC 4.2.1.82
   D-Xylonate => H2O + 2-Dehydro-3-deoxy-D-xylonate  (cytosol)
   Genes: CP000140_1_174
   KEGG R02429; MetaNetX MNXR107501

5. indole-3-ethanol:NADP+ oxidoreductase (rxn01939_c0), EC 1.1.1.2
   NADP + Tryptophol <=> H+ + NADPH + Indoleacetaldehyde  (cytosol)
   Genes: CP000140_1_1203 or CP000140_1_584 or CP000140_1_693
   KEGG R02680; MetaNetX MNXR107662

6. 6-Hydroxyhexanoate:NADP+ oxidoreductase (rxn03546_c0), EC 1.1.1.2
   NADP + 6-Hydroxyhexanoate <=> H+ + NADPH + 6-Oxohexanoate  (cytosol)
   Genes: CP000140_1_1203 or CP000140_1_584 or CP000140_1_693
   KEGG R05231; MetaNetX MNXR109407